Terpenoid backbone biosynthesis in Helicobacter pylori HP250AFiV
Subsystem of AGORA2 Helicobacter pylori HP250AFiV, a genome-scale metabolic model of Helicobacter pylori HP250AFiV, version 2.01. It holds 14 reactions and 10 genes.
Reactions are grouped by the subsystem they have in other AGORA2 strains.

- Glyceraldehyde 3-phosphate + H+ + Pyruvate => CO2 + 1-deoxy-D-xylulose 5-phosphate in the cytoplasm. 1-deoxy-D-xylulose 5-phosphate synthase (EC 4.1.3.37), encoded by 1159068.3.585.peg.
- 1-deoxy-D-xylulose 5-phosphate + H+ + NADPH <=> 2-C-methyl-D-erythritol 4-phosphate + NADP+ in the cytoplasm. 1-deoxy-D-xylulose reductoisomerase, reversible (EC 1.1.1.267), encoded by HMPREF1440_RS04300 or WP_001949774.1.
- 2-C-methyl-D-erythritol 4-phosphate + CTP + H+ => 4-(cytidine 5-diphospho)-2-C-methyl-D-erythritol + Diphosphate in the cytoplasm. 2-C-methyl-D-erythritol 4-phosphate cytidylyltransferase (EC 2.7.7.60), encoded by HMPREF1440_RS09605.
- 4-(cytidine 5-diphospho)-2-C-methyl-D-erythritol + ATP => 2-phospho-4-(cytidine 5-diphospho)-2-C-methyl-D-erythritol + ADP + H+ in the cytoplasm. 4-(cytidine 5-diphospho)-2-C-methyl-D-erythritol kinase (EC 2.7.1.148), encoded by HMPREF1440_RS07855.
- 2-phospho-4-(cytidine 5-diphospho)-2-C-methyl-D-erythritol => 2-C-methyl-D-erythritol 2,4-cyclodiphosphate + CMP in the cytoplasm. 2-C-methyl-D-erythritol 2,4-cyclodiphosphate synthase (EC 4.6.1.12), encoded by HMPREF1440_RS09605.
- 2-C-methyl-D-erythritol 2,4-cyclodiphosphate + NADH => 1-hydroxy-2-methyl-2-(E)-butenyl 4-diphosphate + H2O + NAD+ in the cytoplasm. 2C-methyl-D-erythritol 2,4 cyclodiphosphate dehydratase (EC 1.17.7.1), encoded by HMPREF1440_RS06735.
- 1-hydroxy-2-methyl-2-(E)-butenyl 4-diphosphate + H+ + NADH => Dimethylallyl diphosphate + H2O + NAD+ in the cytoplasm. 1-hydroxy-2-methyl-2-(E)-butenyl 4-diphosphate reductase (dmpp) (EC 1.17.1.2), encoded by HMPREF1440_RS08455 or WP_000403563.1.
- 1-hydroxy-2-methyl-2-(E)-butenyl 4-diphosphate + H+ + NADPH <=> Dimethylallyl diphosphate + H2O + NADP+ in the cytoplasm. 4-hydroxy-3-methylbut-2-enyl diphosphate reductase (NADP), reversible (EC 1.17.1.2), encoded by HMPREF1440_RS08455 or WP_000403563.1.
- Dimethylallyl diphosphate + Leachianone G <=> Diphosphate + Sophoraflavanone G in the cytoplasm. dimethylallyl-diphosphate:leachianone-G 2-dimethylallyltransferase, encoded by HMPREF1440_RS09970 or WP_025448438.1.
- 1-hydroxy-2-methyl-2-(E)-butenyl 4-diphosphate + H+ + NADH => H2O + Isopentenyl diphosphate + NAD+ in the cytoplasm. 1-hydroxy-2-methyl-2-(E)-butenyl 4-diphosphate reductase (ipdp) (EC 1.17.1.2), encoded by WP_000403563.1 or HMPREF1440_RS08455.
- all-trans-Heptaprenyl diphosphate + Isopentenyl diphosphate => all-trans-Octaprenyl diphosphate + Diphosphate in the cytoplasm. all-trans-Heptaprenyltransferase (EC 2.5.1.90), no gene assigned.
- all-trans-Hexaprenyl diphosphate + Isopentenyl diphosphate => all-trans-Heptaprenyl diphosphate + Diphosphate in the cytoplasm. trans-hexaprenyltranstransferase (EC 2.5.1.30), no gene assigned.
- Farnesyl diphosphate + 3 Isopentenyl diphosphate => all-trans-Hexaprenyl diphosphate + 3 Diphosphate in the cytoplasm. Hexaprenyl-pyrophosphate-synthase (EC 2.5.1.83), no gene assigned.
- 1-hydroxy-2-methyl-2-(E)-butenyl 4-diphosphate + H+ + NADPH => H2O + Isopentenyl diphosphate + NADP+ in the cytoplasm. isopentenyl-diphosphateNAD(P)+ oxidoreductase (EC 1.17.1.2), encoded by WP_000403563.1 or HMPREF1440_RS08455.